iCN718 strain model 509170.6: Purine metabolism
Organism: Acinetobacter baumannii strain 509170.6
40 reactions and 26 genes.

1. 5'-nucleotidase (AMP) (NTD7), EC 3.1.3.5
   AMP C10H12N5O7P + H2O -> Adenosine + Phosphate  (cytosol)
   Genes: ABAYE1047 or ABAYE1886

2. Adenosine deaminase (ADA), EC 3.5.4.4
   Adenosine + H2O + H+ -> Inosine + Ammonium  (cytosol)
   Genes: ABAYE2601 or ABAYE3101

3. 5'-nucleotidase (dAMP) (NTD6), EC 3.1.3.5, 3.1.3.89
   DAMP C10H12N5O6P + H2O <-> Deoxyadenosine + Phosphate  (cytosol)
   Genes: ABAYE1047 or ABAYE1886

4. Deoxyadenosine deaminase (DADA), EC 3.5.4.4
   Deoxyadenosine + H2O + H+ <-> Deoxyinosine + Ammonium  (cytosol)
   Genes: ABAYE2601 or ABAYE3101

5. Nucleoside diphosphate kinase  ATPIDP (NDPK9), EC 2.7.4.6
   ATP C10H12N5O13P3 + IDP C10H11N4O11P2 <-> ADP C10H12N5O10P2 + ITP C10H11N4O14P3  (cytosol)
   Genes: ABAYE3267

6. Nucleoside triphosphate pyrophosphorylase (itp) (NTPP9), EC 3.6.1.-, 3.6.1.8, 3.6.1.9
   H2O + ITP C10H11N4O14P3 -> H+ + IMP + Diphosphate  (cytosol)
   Genes: ABAYE3179

7. 5'-nucleotidase (IMP) (NTD11), EC 3.1.3.5, 3.1.3.99
   H2O + IMP -> Inosine + Phosphate  (cytosol)
   Genes: ABAYE1047 or ABAYE1886

8. Nucleoside-diphosphate kinase (ATP dIDP) (NDPK10), EC 2.7.4.6
   ATP C10H12N5O13P3 + DIDP; 2'-deoxyinosine-5'-diphosphate(3-) <-> ADP C10H12N5O10P2 + DITP(4-)  (cytosol)
   Genes: ABAYE3267

9. Nucleoside triphosphate pyrophosphorylase (ditp) (NTPP10), EC 3.6.1.-, 3.6.1.66
   DITP(4-) + H2O -> DIMP C10H12N4O7P + H+ + Diphosphate  (cytosol)
   Genes: ABAYE3179

10. GTP diphosphokinase (GTPDPK), EC 2.7.6.5
   ATP C10H12N5O13P3 + GTP C10H12N5O14P3 -> AMP C10H12N5O7P + Guanosine 3'-diphosphate 5'-triphosphate + H+  (cytosol)
   Genes: ABAYE3181

11. Guanosine-3',5'-bis(diphosphate) 3'-diphosphatase (PPGPPDP), EC 3.1.7.2
   H2O + Guanosine 3',5'-bis(diphosphate) <-> GDP C10H12N5O11P2 + Diphosphate  (cytosol)
   Genes: ABAYE0310

12. Adenylate kinase (ADK1), EC 2.7.4.3
   AMP C10H12N5O7P + ATP C10H12N5O13P3 <-> 2 ADP C10H12N5O10P2  (cytosol)
   Genes: ABAYE2767

13. Ribonucleoside-diphosphate reductase (ADP) (RNDR1), EC 1.17.4.1
   ADP C10H12N5O10P2 + Reduced thioredoxin -> DADP C10H12N5O9P2 + H2O + Oxidized thioredoxin  (cytosol)
   Genes: ABAYE3065 and ABAYE3067

14. Nucleoside-diphosphate kinase (ATP:dADP) (NDPK8), EC 2.7.4.6
   ATP C10H12N5O13P3 + DADP C10H12N5O9P2 <-> ADP C10H12N5O10P2 + DATP C10H12N5O12P3  (cytosol)
   Genes: ABAYE3267

15. Guanylate kinase  GMPdATP (GK2), EC 2.7.4.8
   DATP C10H12N5O12P3 + GMP C10H12N5O8P <-> DADP C10H12N5O9P2 + GDP C10H12N5O11P2  (cytosol)
   Genes: ABAYE0312

16. Deoxyadenylate kinase (DADK), EC 2.7.4.11, 2.7.4.13, 2.7.4.3
   ATP C10H12N5O13P3 + DAMP C10H12N5O6P <-> ADP C10H12N5O10P2 + DADP C10H12N5O9P2  (cytosol)
   Genes: ABAYE2767

17. Nucleoside-diphosphate kinase (ATP:GDP) (NDPK1), EC 2.7.4.6
   ATP C10H12N5O13P3 + GDP C10H12N5O11P2 <-> ADP C10H12N5O10P2 + GTP C10H12N5O14P3  (cytosol)
   Genes: ABAYE3267

18. Ribonucleoside-diphosphate reductase (GDP) (RNDR2), EC 1.17.4.1
   GDP C10H12N5O11P2 + Reduced thioredoxin -> DGDP C10H12N5O10P2 + H2O + Oxidized thioredoxin  (cytosol)
   Genes: ABAYE3065 and ABAYE3067

19. Deoxyguanylate kinase (dGMP:ATP) (DGK1), EC 2.7.4.12, 2.7.4.13, 2.7.4.8
   ATP C10H12N5O13P3 + DGMP C10H12N5O7P <-> ADP C10H12N5O10P2 + DGDP C10H12N5O10P2  (cytosol)
   Genes: ABAYE0312

20. Nucleoside-diphosphate kinase (ATP:dGDP) (NDPK5), EC 2.7.4.6
   ATP C10H12N5O13P3 + DGDP C10H12N5O10P2 <-> ADP C10H12N5O10P2 + DGTP C10H12N5O13P3  (cytosol)
   Genes: ABAYE3267

21. Nucleoside triphosphate tripolyhydrolase (NTPTP1), EC 3.1.5.1
   DGTP C10H12N5O13P3 + H2O -> Deoxyguanosine + Inorganic triphosphate  (cytosol)
   Genes: ABAYE0911

22. 5'-nucleotidase (dGMP) (NTD8), EC 3.1.3.5, 3.1.3.89
   DGMP C10H12N5O7P + H2O <-> Deoxyguanosine + Phosphate  (cytosol)
   Genes: ABAYE1047 or ABAYE1886

23. Nucleoside triphosphate pyrophosphorylase (dgtp) (NTPP1), EC 3.6.1.-, 3.6.1.19, 3.6.1.9
   DGTP C10H12N5O13P3 + H2O -> DGMP C10H12N5O7P + H+ + Diphosphate  (cytosol)
   Genes: ABAYE3179

24. ADPribose diphosphatase (ADPRDP), EC 3.6.1.13
   ADPribose C15H21N5O14P2 + H2O -> AMP C10H12N5O7P + 2 H+ + Alpha-D-Ribose 5-phosphate  (cytosol)
   Genes: ABAYE3519

25. Phosphoribosylpyrophosphate synthetase (PRPPS), EC 2.7.6.1
   ATP C10H12N5O13P3 + Alpha-D-Ribose 5-phosphate <-> AMP C10H12N5O7P + H+ + 5-Phospho-alpha-D-ribose 1-diphosphate  (cytosol)
   Genes: ABAYE1789 or ABAYE2981

26. Hypoxanthine phosphoribosyltransferase (Hypoxanthine) (HXPRT), EC 2.4.2.8
   Hypoxanthine + 5-Phospho-alpha-D-ribose 1-diphosphate -> IMP + Diphosphate  (cytosol)
   Genes: ABAYE3887

27. Xanthine phosphoribosyltransferase (XPPT), EC 2.4.2.22, 2.4.2.8
   5-Phospho-alpha-D-ribose 1-diphosphate + Xanthine -> Diphosphate + Xanthosine 5'-phosphate  (cytosol)
   Genes: ABAYE3887

28. 5'-nucleotidase (XMP) (NTD10), EC 3.1.3.5
   H2O + Xanthosine 5'-phosphate -> Phosphate + Xanthosine  (cytosol)
   Genes: ABAYE1047 or ABAYE1886

29. Adenine phosphoribosyltransferase (ADPT), EC 2.4.2.7, 2.4.2.8
   Adenine + 5-Phospho-alpha-D-ribose 1-diphosphate <-> AMP C10H12N5O7P + Diphosphate  (cytosol)
   Genes: ABAYE3887

30. Ap4A hydrolase (AP4AH), EC 3.6.1.41
   P1,P4-Bis(5'-adenosyl) tetraphosphate + H2O -> 2 ADP C10H12N5O10P2 + 2 H+  (cytosol)
   Genes: ABAYE0491

31. Hypoxanthine dehydrogenase (HXAND), EC 1.17.1.4
   H2O + Hypoxanthine + Nicotinamide adenine dinucleotide <-> H+ + Nicotinamide adenine dinucleotide - reduced + Xanthine  (cytosol)
   Genes: ABAYE1114 and ABAYE1115

32. Xanthine dehydrogenase (XAND), EC 1.17.1.4
   H2O + Nicotinamide adenine dinucleotide + Xanthine <-> H+ + Nicotinamide adenine dinucleotide - reduced + Urate C5H4N4O3  (cytosol)
   Genes: ABAYE1114 and ABAYE1115

33. Guanine deaminase (GUAD), EC 3.5.4.3
   Guanine + H2O + H+ <-> Ammonium + Xanthine  (cytosol)
   Genes: ABAYE2396 or ABAYE3885

34. Ureidoglycolate hydrolase (UGLYCH), EC 3.5.1.116, 3.5.3.19
   H2O + 2 H+ + (-)-Ureidoglycolate -> CO2 + Glyoxylate + 2 Ammonium  (cytosol)
   Genes: ABAYE0127

35. Polyphosphate phosphohydrolase (PPPPH)
   Guanosine 3,5-bis(diphosphate) + H+ + Phosphate -> Guanosine 3'-diphosphate 5'-triphosphate + H2O  (cytosol)
   Genes: ABAYE3154

36. Nucleoside triphosphate pyrophosphorylase (gtp) (NTPP2), EC 3.6.1.-, 3.6.1.8, 3.6.1.9
   GTP C10H12N5O14P3 + H2O -> GMP C10H12N5O8P + H+ + Diphosphate  (cytosol)
   Genes: ABAYE3179

37. 5'-nucleotidase (GMP) (NTD9), EC 3.1.3.5
   GMP C10H12N5O8P + H2O -> Guanosine + Phosphate  (cytosol)
   Genes: ABAYE1047 or ABAYE1886

38. Nucleoside triphosphate pyrophosphorylase (xtp) (NTPP11), EC 3.6.1.-, 3.6.1.66
   H2O + XTP -> H+ + Diphosphate + Xanthosine 5'-phosphate  (cytosol)
   Genes: ABAYE3179

39. Phosphoribosylaminoimidazole carboxylase (AIRCr), EC 4.1.1.21
   5-amino-1-(5-phospho-D-ribosyl)imidazole + CO2 <-> 5-amino-1-(5-phospho-D-ribosyl)imidazole-4-carboxylate + H+  (cytosol)
   Genes: ABAYE1027

40. ATPB
   ATP C10H12N5O13P3 -> ADP C10H12N5O10P2 + Phosphate  (cytosol)
   Genes: ABAYE3296